Cardiolipin Biosynthesis CL(14:0/i-16:0/i-21:0/a-25:0) (SMP0203796)

Organism: Homo sapiens
Category: Metabolic

Summary:
Cardiolipin (CL) is an important component of the inner mitochondrial membrane where it constitutes about 20% of the total lipid composition. It is essential for the optimal function of numerous enzymes that are involved in mitochondrial energy metabolism (Wikipedia). Cardiolipin biosynthesis occurs mainly in the mitochondria, but there also exists an alternative synthesis route for CDP-diacylglycerol that takes place in the endoplasmic reticulum. This second route may supplement this pathway. All membrane-localized enzymes are coloured dark green in the image. First, dihydroxyacetone phosphate (or glycerone phosphate) from glycolysis is used by the cytosolic enzyme glycerol-3-phosphate dehydrogenase [NAD(+)] to synthesize sn-glycerol 3-phosphate. Second, the mitochondrial outer membrane enzyme glycerol-3-phosphate acyltransferase esterifies an acyl-group to the sn-1 position of sn-glycerol 3-phosphate to form 1-acyl-sn-glycerol 3-phosphate (lysophosphatidic acid or LPA). Third, the enzyme 1-acyl-sn-glycerol-3-phosphate acyltransferase converts LPA into phosphatidic acid (PA or 1,2-diacyl-sn-glycerol 3-phosphate) by esterifying an acyl-group to the sn-2 position of the glycerol backbone. PA is then transferred to the inner mitochondrial membrane to continue cardiolipin synthesis. Fourth, magnesium-dependent phosphatidate cytidylyltransferase catalyzes the conversion of PA into CDP-diacylglycerol. Fifth, CDP-diacylglycerol--glycerol-3-phosphate 3-phosphatidyltransferase synthesizes phosphatidylglycerophosphate (PGP). Sixth, phosphatidylglycerophosphatase and protein-tyrosine phosphatase dephosphorylates PGP to form phosphatidylglycerol (PG). Last, cardiolipin synthase catalyzes the synthesis of cardiolipin by transferring a phosphatidyl group from a second CDP-diacylglycerol to PG. It requires a divalent metal cation cofactor.

Reactions among these elements:
1. Dihydroxyacetone phosphate + NADH => Glycerol 3-phosphate + NAD; catalysed by Glycerol-3-phosphate dehydrogenase [NAD(+)], cytoplasmic (GPD1)
2. Tetradecanoyl-CoA  + Glycerol 3-phosphate => Coenzyme A + LysoPA(14:0/0:0); catalysed by Glycerol-3-phosphate acyltransferase (GPAM), glycerol-3-phosphate acyltransferase

Proteins:
Glycerol-3-phosphate dehydrogenase [NAD(+)], cytoplasmic (GPD1, P21695); 1-Acyl-sn-glycerol-3-phosphate acyltransferase epsilon (AGPAT5, Q9NUQ2); Phosphatidate cytidylyltransferase 2 (CDS2, O95674); CDP-diacylglycerol--glycerol-3-phosphate 3-phosphatidyltransferase, mitochondrial (PGS1, Q32NB8); Phosphatidylglycerophosphatase and protein-tyrosine phosphatase 1 (PTPMT1, Q8WUK0); Cardiolipin synthase (CRLS1, Q9UJA2); Glycerol-3-phosphate acyltransferase

Genes in the diagram:
GPAM

Metabolites:
CDP-DG(i-21:0/a-25:0); Coenzyme A; Cytidine monophosphate; Cytidine triphosphate; Dihydroxyacetone phosphate; Glycerol 3-phosphate; Hydrogen Ion; Isohexadecanoyl-CoA; LysoPA(14:0/0:0); NAD; NADH; PG(16:0/16:0); Phosphate; Pyrophosphate; Tetradecanoyl-CoA ; Water

References:
PMID 16678169, PMID 21173190, PMID 22409430, PMID 18238778, PMID 16460752, PMID 24549054, PMID 7772607, PMID 14702039, PMID 17974005